# De Novo Triacylglycerol Biosynthesis TG(21:0/22:0/i-22:0) (SMP0102276, PW103316)

Organism: Mus musculus
Category: Metabolic

## Summary
A triglyceride (TG, triacylglycerol, TAG, or triacylglyceride) is an ester derived from glycerol and three fatty acids. Triglycerides are the main constituents of body fat in humans and other animals, as well as vegetable fat. They are also present in the blood to enable the bidirectional transference of adipose fat and blood glucose from the liver, and are a major component of human skin oils (Wikipedia). De novo biosynthesis of triglycerides is also known as the phosphatidic acid pathway, and it is mainly associated with the liver and adipose tissue. All membrane-localized enzymes are coloured dark green in the image. First, dihydroxyacetone phosphate (or glycerone phosphate) from glycolysis is used by the cytosolic enzyme glycerol-3-phosphate dehydrogenase [NAD(+)] to synthesize sn-glycerol 3-phosphate. Second, the mitochondrial outer membrane enzyme glycerol-3-phosphate acyltransferase esterifies an acyl-group to the sn-1 position of sn-glycerol 3-phosphate to form 1-acyl-sn-glycerol 3-phosphate (lysophosphatidic acid or LPA). The next three steps are localized to the endoplasmic reticulum membrane. The enzyme 1-acyl-sn-glycerol-3-phosphate acyltransferase converts LPA into phosphatidic acid (1,2-diacyl-sn-glycerol 3-phosphate) by esterifying an acyl-group to the sn-2 position of the glycerol backbone. Next, magnesium-dependent phosphatidate phosphatase catalyzes the conversion of phosphatidic acid into diacylglycerol. Last, the enzyme diacylglycerol O-acyltransferase synthesizes triacylglycerol from diacylglycerol and a fatty acyl-CoA.

## Steps
1. NADH + Dihydroxyacetone phosphate + Hydrogen Ion => NAD + Glycerol 3-phosphate; catalysed by Glycerol-3-phosphate dehydrogenase [NAD(+)], cytoplasmic (Gpd1)
2. Heneicosanoyl-CoA + Glycerol 3-phosphate => Coenzyme A + LPA(21:0/0:0); catalysed by Glycerol-3-phosphate acyltransferase 1, mitochondrial (Gpam)
3. Transport: LPA(21:0/0:0) [Mitochondrial Outer Membrane] => LPA(21:0/0:0) [Endoplasmic Reticulum Membrane]
4. LPA(21:0/0:0) + Docosanoyl-CoA => Coenzyme A + PA(21:0/22:0); catalysed by 1-acyl-sn-glycerol-3-phosphate acyltransferase beta (Agpat2)
5. Water + PA(21:0/22:0) => DG(21:0/22:0/0:0) + Phosphate; catalysed by Phosphatidate phosphatase LPIN1 (Lpin1)
6. Isodocosanoyl-CoA + DG(21:0/22:0/0:0) => TG(21:0/22:0/i-22:0) + Coenzyme A; catalysed by Diacylglycerol O-acyltransferase 1 (Dgat1)

## Linked pathways
Glycolysis via Dihydroxyacetone phosphate

## Proteins
Diacylglycerol O-acyltransferase 1 (Dgat1, Q9Z2A7); Glycerol-3-phosphate acyltransferase 1, mitochondrial (Gpam, Q61586); Phosphatidate phosphatase LPIN1 (Lpin1, Q91ZP3); 1-acyl-sn-glycerol-3-phosphate acyltransferase beta (Agpat2, Q8K3K7); Glycerol-3-phosphate dehydrogenase [NAD(+)], cytoplasmic (Gpd1, P13707)

## Metabolites
Coenzyme A; DG(21:0/22:0/0:0); Dihydroxyacetone phosphate; Docosanoyl-CoA; Glycerol 3-phosphate; Heneicosanoyl-CoA; Hydrogen Ion; Isodocosanoyl-CoA; LPA(21:0/0:0); NAD; NADH; PA(21:0/22:0); Phosphate; TG(21:0/22:0/i-22:0); Water